Metabolic pathways - Streptomyces tuirus (part 6 of 9)
KEGG pathway stui01100
Organism: Streptomyces tuirus (Prokaryotes > Bacteria > Actinomycetota > Streptomyces)
Derived from the reference map by orthology, which does not show that the pathway is active here.

[Further reactions]
- 3-Methylbenzaldehyde <=> m-Methylbenzoate. 3-Methylbenzaldehyde + NADP+ + H2O <=> m-Methylbenzoate + NADPH + H+ (R05664, EC 1.2.1.28). Catalysed by benzaldehyde dehydrogenase (NAD): GCM10017668_05910, GCM10017668_69140.
- (Z)-But-2-ene-1,2,3-tricarboxylate <=> (2S,3R)-3-Hydroxybutane-1,2,3-tricarboxylate. (2S,3R)-3-Hydroxybutane-1,2,3-tricarboxylate <=> (Z)-But-2-ene-1,2,3-tricarboxylate + H2O (R04425, EC 4.2.1.99). Catalysed by aconitate hydratase A / 2-methylisocitrate dehydratase: GCM10017668_54960.
- Oxaloacetate <=> L-Aspartate. L-Aspartate + 2-Oxoglutarate <=> Oxaloacetate + L-Glutamate (R00355, EC 2.6.1.1). Catalysed by aspartate aminotransferase: GCM10017668_42240.
- Pyruvate <=> L-Alanine. L-Alanine + 2-Oxoglutarate <=> Pyruvate + L-Glutamate (R00258, EC 2.6.1.2). Catalysed by alanine-synthesizing transaminase: GCM10017668_45370, GCM10017668_57450.
- Anthraniloyl-CoA <=> 2-Methylquinolin-4-ol. Anthraniloyl-CoA + 2 Malonyl-CoA <=> 2-Methylquinolin-4-ol + 3 CO2 + 3 CoA (R12049, EC 2.3.1.-). Catalysed by acyl carrier protein: acpP (GCM10017668_20330).
- Indoleglycerol phosphate <=> Indole. Indoleglycerol phosphate <=> Indole + D-Glyceraldehyde 3-phosphate (R02340, EC 4.2.1.20). Catalysed by tryptophan synthase alpha chain: trpA; tryptophan synthase beta chain: trpB; tryptophan synthase beta chain: GCM10017668_02220.
- Acetate <=> Acetyl-CoA. ATP + Acetate + CoA <=> AMP + Diphosphate + Acetyl-CoA (R00235, EC 6.2.1.1). Catalysed by acetyl-CoA synthetase: acsA (GCM10017668_38500), acs (GCM10017668_53870), GCM10017668_57100.
- 5,10-Methylenetetrahydrofolate <=> 5-Methyltetrahydrofolate. 5-Methyltetrahydrofolate + NAD+ <=> 5,10-Methylenetetrahydrofolate + NADH + H+ (R07168, EC 1.5.1.54). Catalysed by methylenetetrahydrofolate reductase (NADH): GCM10017668_17520.
- 2-Oxo-3-hydroxy-4-phosphobutanoate <=> O-Phospho-4-hydroxy-L-threonine. O-Phospho-4-hydroxy-L-threonine + 2-Oxoglutarate <=> 2-Oxo-3-hydroxy-4-phosphobutanoate + L-Glutamate (R05085, EC 2.6.1.52). Catalysed by phosphoserine aminotransferase: serC.
- Pyridoxine phosphate <=> Pyridoxal phosphate. Pyridoxine phosphate + Oxygen <=> Hydrogen peroxide + Pyridoxal phosphate (R00278, EC 1.4.3.5). Catalysed by pyridoxamine 5'-phosphate oxidase: GCM10017668_30130, pdxH (GCM10017668_30510).
- L-4-Hydroxyphenylglycine + L-Arginine + L-Serine <=> Nocardicin G. 5 ATP + 3 L-4-Hydroxyphenylglycine + L-Arginine + L-Serine + H2O <=> 5 AMP + 5 Diphosphate + Nocardicin G + L-4-Hydroxyphenylglycyl-L-arginine (R10880). Catalysed by MbtH protein: GCM10017668_62320.
- D-Galactonate <=> 2-Dehydro-3-deoxy-D-galactonate. D-Galactonate <=> 2-Dehydro-3-deoxy-D-galactonate + H2O (R03033, EC 4.2.1.6). Catalysed by galactonate dehydratase: GCM10017668_20470.
- Thiamin monophosphate <=> Thiamine. Thiamin monophosphate + H2O <=> Thiamine + Orthophosphate (R02135, EC 3.1.3.100). Catalysed by ribosome biogenesis GTPase / thiamine phosphate phosphatase: rsgA (GCM10017668_47410), rsgA (GCM10017668_56480).
- 2-trans,6-trans-Farnesal <=> Farnesoic acid. 2-trans,6-trans-Farnesal + NAD+ + H2O <=> Farnesoic acid + NADH + H+ (R08146, EC 1.2.1.3). Catalysed by aldehyde dehydrogenase (NAD+): GCM10017668_12920, GCM10017668_19650, GCM10017668_38920, GCM10017668_44560, GCM10017668_68370.
- (S)-Malate <=> Glyoxylate. (S)-Malate + CoA <=> Acetyl-CoA + H2O + Glyoxylate (R00472, EC 2.3.3.9). Catalysed by malate synthase: aceB (GCM10017668_57590).
- Maleic acid <=> Fumarate (R01087, EC 5.2.1.1). Catalysed by maleate isomerase: GCM10017668_25410.
- L-Threonine <=> 2-Oxobutanoate. L-Threonine <=> 2-Oxobutanoate + Ammonia (R00996, EC 4.3.1.19). Catalysed by threonine dehydratase: GCM10017668_45010, GCM10017668_66250.
- (Gal)1 (GlcNAc)2 (S)1 <=> (Gal)1 (GlcNAc)1 (S)1. G13074 + H2O <=> G01391 + N-Acetyl-D-glucosamine (R07809, EC 3.2.1.52). Catalysed by hexosaminidase: GCM10017668_25070, GCM10017668_26350, GCM10017668_44090.
- (Gal)1 (GlcNAc)2 (S)2 <=> (Gal)1 (GlcNAc)1 (S)1. G13073 + H2O <=> G01391 + N-Acetyl-D-glucosamine 6-sulfate (R07810, EC 3.2.1.52). Catalysed by hexosaminidase: GCM10017668_25070, GCM10017668_26350, GCM10017668_44090.
- S-Adenosyl-L-homocysteine <=> S-Ribosyl-L-homocysteine. S-Adenosyl-L-homocysteine + H2O <=> S-Ribosyl-L-homocysteine + Adenine (R00194, EC 3.2.2.9). Catalysed by adenosylhomocysteine nucleosidase: GCM10017668_45120.
- N-Acetyl-D-mannosamine 6-phosphate <=> N-Acetylneuraminate 9-phosphate. N-Acetylneuraminate 9-phosphate + Orthophosphate <=> N-Acetyl-D-mannosamine 6-phosphate + Phosphoenolpyruvate + H2O (R04435, EC 2.5.1.56). Catalysed by N-acetylneuraminate synthase: GCM10017668_44270.
- L-Tyrosine <=> Tyramine. L-Tyrosine <=> Tyramine + CO2 (R00736, EC 4.1.1.25). Catalysed by tyrosine decarboxylase / aspartate 1-decarboxylase: GCM10017668_02080.
- Very-long-chain acyl-CoA <=> Very-long-chain alpha-carboxyacyl-CoA. ATP + Very-long-chain acyl-CoA + HCO3- <=> ADP + Orthophosphate + Very-long-chain alpha-carboxyacyl-CoA (R13256, EC 6.4.1.-). Catalysed by acetyl-CoA/propionyl-CoA/long-chain acyl-CoA carboxylase, biotin carboxylase, biotin carboxyl carrier protein: GCM10017668_44660; propionyl-CoA/long-chain acyl-CoA carboxylase carboxyl transferase subunit: GCM10017668_44710; acyl-CoA carboxylase epsilon subunit: GCM10017668_44700.
- (2R)-3-Sulfolactate <=> 3-Sulfopyruvate. (2R)-3-Sulfolactate + NAD+ <=> 3-Sulfopyruvate + NADH + H+ (R07136, EC 1.1.1.37). Catalysed by malate dehydrogenase: mdh.
- L-Arginine <=> L-Ornithine + Urea. L-Arginine + H2O <=> L-Ornithine + Urea (R00551, EC 3.5.3.1). Catalysed by arginase: argI2 (GCM10017668_60910).
- 3-Oxopropanoate <=> Acetyl-CoA. 3-Oxopropanoate + CoA + NAD+ <=> Acetyl-CoA + CO2 + NADH + H+ (R00705, EC 1.2.1.18, 1.2.1.27). Catalysed by malonate-semialdehyde dehydrogenase (acetylating) / methylmalonate-semialdehyde dehydrogenase: GCM10017668_24420, GCM10017668_61850.
- 3-Oxopropanoate <=> Acetyl-CoA. 3-Oxopropanoate + CoA + NADP+ <=> Acetyl-CoA + CO2 + NADPH + H+ (R00706, EC 1.2.1.18). Catalysed by malonate-semialdehyde dehydrogenase (acetylating) / methylmalonate-semialdehyde dehydrogenase: GCM10017668_24420, GCM10017668_61850.
- (S)-DNPA <=> 6-Deoxydihydrokalafungin (R06695). Catalysed by enoyl reductase: GCM10017668_45770.
- 5-Carboxymethyl-2-hydroxymuconate <=> 5-Carboxy-2-oxohept-3-enedioate (R04379, EC 5.3.3.10). Catalysed by 5-carboxymethyl-2-hydroxymuconate isomerase: GCM10017668_18720.
- (GalNAc)2 (GlcA)1 (S)1 <=> DWA-2. G13043 + H2O <=> DWA-2 + N-Acetylgalactosamine (R07824, EC 3.2.1.35). Catalysed by hyaluronoglucosaminidase: GCM10017668_23310.
- Acetoacetate <=> (R)-3-Hydroxybutanoate. (R)-3-Hydroxybutanoate + NAD+ <=> Acetoacetate + NADH + H+ (R01361, EC 1.1.1.30). Catalysed by 3-hydroxybutyrate dehydrogenase: GCM10017668_64000.
- 3-Aminopropanal <=> beta-Alanine. 3-Aminopropanal + NAD+ + H2O <=> beta-Alanine + NADH + H+ (R00904, EC 1.2.1.3). Catalysed by aldehyde dehydrogenase (NAD+): GCM10017668_12920, GCM10017668_19650, GCM10017668_38920, GCM10017668_44560, GCM10017668_68370.
- L-Aspartate <=> (2S)-2-Nitrobutanedioate. L-Aspartate + 3 NADPH + 3 H+ + 3 Oxygen <=> (2S)-2-Nitrobutanedioate + 3 NADP+ + 4 H2O (R12907, EC 1.14.13.248). Catalysed by L-aspartate N-monooxygenase (nitrosuccinate-forming): GCM10017668_19950.
- 8-Amino-7-(carboxyamino)nonanoate <=> Dethiobiotin. 8-Amino-7-(carboxyamino)nonanoate + ATP <=> Dethiobiotin + ADP + Orthophosphate (R12934, EC 6.3.3.3). Catalysed by dethiobiotin synthetase: bioD.
- CDP-4-dehydro-6-deoxy-D-glucose <=> CDP-4-dehydro-3,6-dideoxy-D-glucose. CDP-4-dehydro-3,6-dideoxy-D-glucose + NAD+ + H2O <=> CDP-4-dehydro-6-deoxy-D-glucose + NADH + H+ (R03391, EC 1.17.1.1). Catalysed by CDP-4-dehydro-6-deoxyglucose reductase, E3: ascD.
- CDP-4-dehydro-6-deoxy-D-glucose <=> CDP-4-dehydro-3,6-dideoxy-D-glucose. CDP-4-dehydro-3,6-dideoxy-D-glucose + NADP+ + H2O <=> CDP-4-dehydro-6-deoxy-D-glucose + NADPH + H+ (R03392, EC 1.17.1.1). Catalysed by CDP-4-dehydro-6-deoxyglucose reductase, E3: ascD.
- UDP-N-acetyl-alpha-D-glucosamine <=> UDP-N-acetyl-2-amino-2-deoxy-D-glucuronate. UDP-N-acetyl-alpha-D-glucosamine + 2 NAD+ + H2O <=> UDP-N-acetyl-2-amino-2-deoxy-D-glucuronate + 2 NADH + 2 H+ (R00421, EC 1.1.1.136). Catalysed by UDP-N-acetyl-D-glucosamine dehydrogenase: GCM10017668_43200.
- Decaprenol phosphate + UDP-N-acetyl-D-glucosamine <=> GlcNAc-pyrophosphoryldecaprenol. UDP-N-acetyl-D-glucosamine + Decaprenol phosphate <=> UMP + GlcNAc-pyrophosphoryldecaprenol (R12075, EC 2.7.8.35). Catalysed by UDP-GlcNAc:undecaprenyl-phosphate/decaprenyl-phosphate GlcNAc-1-phosphate transferase: GCM10017668_37260, GCM10017668_48810.
- 1D-myo-Inositol 3-phosphate <=> myo-Inositol. 1D-myo-Inositol 3-phosphate + H2O <=> myo-Inositol + Orthophosphate (R01187, EC 3.1.3.25). Catalysed by myo-inositol-1(or 4)-monophosphatase: GCM10017668_53630.
- N4-Acetylaminobutanal <=> 4-Acetamidobutanoate. N4-Acetylaminobutanal + NAD+ + H2O <=> 4-Acetamidobutanoate + NADH + H+ (R05050, EC 1.2.1.3). Catalysed by aldehyde dehydrogenase (NAD+): GCM10017668_12920, GCM10017668_19650, GCM10017668_38920, GCM10017668_44560, GCM10017668_68370.
- L-Tyrosine <=> 3,4-Dihydroxy-L-phenylalanine. L-Tyrosine + Oxygen <=> 3,4-Dihydroxy-L-phenylalanine + H2O (R00731, EC 1.14.18.1). Catalysed by tyrosinase: GCM10017668_24010, GCM10017668_66110.
- 2-Oxo-2,3-dihydrofuran-5-acetate <=> 3-Oxoadipate. 2-Oxo-2,3-dihydrofuran-5-acetate + H2O <=> 3-Oxoadipate (R02991, EC 3.1.1.24). Catalysed by 3-oxoadipate enol-lactonase / 4-carboxymuconolactone decarboxylase: GCM10017668_57750, GCM10017668_60490.
- 1-Acyl-sn-glycerol 3-phosphate <=> Phosphatidate. Phosphatidate + CoA <=> 1-Acyl-sn-glycerol 3-phosphate + Acyl-CoA (R02241, EC 2.3.1.51). Catalysed by 1-acyl-sn-glycerol-3-phosphate acyltransferase: GCM10017668_08230, GCM10017668_11430, GCM10017668_13530, GCM10017668_17700.
- 1,2-Diacyl-sn-glycerol <=> Triacylglycerol. Triacylglycerol + CoA <=> 1,2-Diacyl-sn-glycerol + Acyl-CoA (R02251, EC 2.3.1.20). Catalysed by wax synthase / diacylglycerol O-acyltransferase: GCM10017668_62750.
- cis-4-Hydroxy-D-proline <=> 1-Pyrroline-4-hydroxy-2-carboxylate. cis-4-Hydroxy-D-proline + Acceptor <=> 1-Pyrroline-4-hydroxy-2-carboxylate + Reduced acceptor (R11428, EC 1.5.99.-). Catalysed by D-hydroxyproline dehydrogenase subunit beta: GCM10017668_60230; D-hydroxyproline dehydrogenase subunit alpha: GCM10017668_60250.
- 1-Pyrroline-4-hydroxy-2-carboxylate <=> 2,5-Dioxopentanoate. 1-Pyrroline-4-hydroxy-2-carboxylate + H2O <=> 2,5-Dioxopentanoate + Ammonia (R02280, EC 3.5.4.22). Catalysed by 1-pyrroline-4-hydroxy-2-carboxylate deaminase: GCM10017668_60260.
- 2,5-Dioxopentanoate <=> 2-Oxoglutarate. 2,5-Dioxopentanoate + NADP+ + H2O <=> 2-Oxoglutarate + NADPH + H+ (R00264, EC 1.2.1.3). Catalysed by aldehyde dehydrogenase (NAD+): GCM10017668_12920, GCM10017668_19650, GCM10017668_38920, GCM10017668_44560, GCM10017668_68370.
- delta-Carotene <=> alpha-Carotene (R06962, EC 5.5.1.19). Catalysed by lycopene beta-cyclase: GCM10017668_46150.
- 1,6-Anhydro-N-acetyl-beta-muramate <=> N-Acetylmuramic acid 6-phosphate. ATP + 1,6-Anhydro-N-acetyl-beta-muramate + H2O <=> ADP + N-Acetylmuramic acid 6-phosphate (R12755, EC 2.7.1.170). Catalysed by anhydro-N-acetylmuramic acid kinase: anmK (GCM10017668_60460).
- Prephenate <=> 3-(4-Hydroxyphenyl)pyruvate. Prephenate + NAD+ <=> 3-(4-Hydroxyphenyl)pyruvate + CO2 + NADH + H+ (R01728, EC 1.3.1.12). Catalysed by prephenate dehydrogenase: GCM10017668_13550.
- Benzaldehyde <=> Benzoate. Benzaldehyde + NAD+ + H2O <=> Benzoate + NADH + H+ (R01419, EC 1.2.1.28). Catalysed by benzaldehyde dehydrogenase (NAD): GCM10017668_05910, GCM10017668_69140.
- Pectin <=> Pectate. Pectin + n H2O <=> n Methanol + Pectate (R02362, EC 3.1.1.11). Catalysed by pectinesterase: GCM10017668_14780.
- Phthalate <=> cis-4,5-Dihydroxycyclohexa-1(6),2-diene-1,2-dicarboxylate. Phthalate + Oxygen + NADH + H+ <=> cis-4,5-Dihydroxycyclohexa-1(6),2-diene-1,2-dicarboxylate + NAD+ (R03630, EC 1.14.12.7). Catalysed by phthalate 4,5-dioxygenase: GCM10017668_58100.
- L-Arogenate <=> L-Phenylalanine. L-Arogenate <=> L-Phenylalanine + H2O + CO2 (R00691, EC 4.2.1.51). Catalysed by prephenate dehydratase: GCM10017668_34300.
- N-Acetyl-D-mannosamine <=> N-Acetylneuraminate. N-Acetylneuraminate + Orthophosphate <=> N-Acetyl-D-mannosamine + Phosphoenolpyruvate + H2O (R01804, EC 2.5.1.56). Catalysed by N-acetylneuraminate synthase: GCM10017668_44270.
- L-Glutamate 5-semialdehyde <=> L-Glutamate. L-Glutamate 5-semialdehyde + NADP+ + H2O <=> L-Glutamate + NADPH + H+ (R13148, EC 1.2.1.88). Catalysed by 1-pyrroline-5-carboxylate dehydrogenase: pruA (GCM10017668_50240).
- O-Acetyl-L-serine + Hydrogen sulfide <=> L-Cysteine. O-Acetyl-L-serine + Hydrogen sulfide <=> L-Cysteine + Acetate (R00897, EC 2.5.1.47). Catalysed by cysteine synthase: GCM10017668_63850.
- Hexadecanoic acid <=> Palmitoyl-CoA. ATP + Hexadecanoic acid + CoA <=> AMP + Palmitoyl-CoA + Diphosphate (R01280, EC 6.2.1.3). Catalysed by long-chain-fatty-acid---CoA ligase: GCM10017668_12750, GCM10017668_17790, GCM10017668_22110, GCM10017668_24220, GCM10017668_40760, GCM10017668_59020, GCM10017668_65520, GCM10017668_66660.
- Ubiquinone + NADH + H+ => Ubiquinol + NAD+. Ubiquinone + NADH + H+ + 4 H+ <=> Ubiquinol + NAD+ + 4 H+ (R11945, EC 7.1.1.2). Catalysed by NADH-quinone oxidoreductase subunit A: nuoA (GCM10017668_41380), GCM10017668_41940; NADH-quinone oxidoreductase subunit B: nuoB1 (GCM10017668_41390), nuoB2 (GCM10017668_41950); NADH-quinone oxidoreductase subunit C: nuoC (GCM10017668_41400), GCM10017668_41960; NADH-quinone oxidoreductase subunit D: nuoD1 (GCM10017668_39220), nuoD2 (GCM10017668_41410); NADH-quinone oxidoreductase subunit E: GCM10017668_41420; NADH-quinone oxidoreductase subunit F: nuoF (GCM10017668_41430), GCM10017668_59110; NADH-quinone oxidoreductase subunit G: nuoG (GCM10017668_41440); NADH-quinone oxidoreductase subunit H: nuoH (GCM10017668_41450), nuoH (GCM10017668_41970); NADH-quinone oxidoreductase subunit I: nuoI1 (GCM10017668_41460), nuoI2 (GCM10017668_41980); NADH-quinone oxidoreductase subunit J: GCM10017668_41470, GCM10017668_41990; NADH-quinone oxidoreductase subunit K: nuoK2 (GCM10017668_41480), nuoK1 (GCM10017668_42000); NADH-quinone oxidoreductase subunit L: nuoL (GCM10017668_41490), GCM10017668_42010; NADH-quinone oxidoreductase subunit M: GCM10017668_41500, GCM10017668_42020; NADH-quinone oxidoreductase subunit N: nuoN (GCM10017668_41510), nuoN (GCM10017668_42030).
- D-Ribose 5-phosphate <=> 5-Phospho-alpha-D-ribose 1-diphosphate. ATP + D-Ribose 5-phosphate <=> AMP + 5-Phospho-alpha-D-ribose 1-diphosphate (R01049, EC 2.7.6.1). Catalysed by ribose-phosphate pyrophosphokinase: prs (GCM10017668_28340).
- Anthranilate <=> Catechol. Anthranilate + Oxygen + NADH + H+ <=> Catechol + Ammonia + CO2 + NAD+ (R00823, EC 1.14.12.1). Catalysed by anthranilate 1,2-dioxygenase large subunit: GCM10017668_58060; anthranilate 1,2-dioxygenase small subunit: GCM10017668_58050.
- Anthranilate <=> Catechol. Anthranilate + Oxygen + NADPH + H+ <=> Catechol + Ammonia + CO2 + NADP+ (R00825, EC 1.14.12.1). Catalysed by anthranilate 1,2-dioxygenase large subunit: GCM10017668_58060; anthranilate 1,2-dioxygenase small subunit: GCM10017668_58050.
- D-Ribose 5-phosphate + D-Glyceraldehyde 3-phosphate + L-Glutamine <=> Pyridoxal phosphate. D-Ribose 5-phosphate + D-Glyceraldehyde 3-phosphate + L-Glutamine <=> Pyridoxal phosphate + L-Glutamate + 3 H2O + Orthophosphate (R10089, EC 4.3.3.6). Catalysed by pyridoxal 5'-phosphate synthase pdxS subunit: pdxS (GCM10017668_10910); pyridoxal 5'-phosphate synthase pdxT subunit: pdxT (GCM10017668_10900).
- 2-Oxoadipate <=> Glutaryl-CoA. 2-Oxoadipate + CoA + NAD+ <=> Glutaryl-CoA + CO2 + NADH + H+ (R01933, EC 1.2.1.-). Catalysed by dihydrolipoyl dehydrogenase: GCM10017668_18330.
- 3-Dehydroshikimate <=> 3,4-Dihydroxybenzoate. 3-Dehydroshikimate <=> 3,4-Dihydroxybenzoate + H2O (R01627, EC 4.2.1.118). Catalysed by 3-dehydroshikimate dehydratase: GCM10017668_59880.
- Malonyl-[acyl-carrier protein] + Hexadecanoyl-[acp] <=> 3-Oxostearoyl-[acp]. Hexadecanoyl-[acp] + Malonyl-[acyl-carrier protein] <=> 3-Oxostearoyl-[acp] + Acyl-carrier protein + CO2 (R07762, EC 2.3.1.179). Catalysed by 3-oxoacyl-[acyl-carrier-protein] synthase II: GCM10017668_20340.
- 3-Oxostearoyl-[acp] <=> (3R)-3-Hydroxyoctadecanoyl-[acyl-carrier protein]. 3-Oxostearoyl-[acp] + NADPH + H+ <=> (3R)-3-Hydroxyoctadecanoyl-[acyl-carrier protein] + NADP+ (R07763, EC 1.1.1.100). Catalysed by 3-oxoacyl-[acyl-carrier protein] reductase: GCM10017668_09190, GCM10017668_14090, GCM10017668_14280, GCM10017668_35430, GCM10017668_38150, fabG, GCM10017668_57650.
- Retinol <=> Retinal. Retinol + NAD+ <=> Retinal + NADH + H+ (R02124, EC 1.1.1.1). Catalysed by S-(hydroxymethyl)glutathione dehydrogenase / alcohol dehydrogenase: GCM10017668_12910, GCM10017668_19480; alcohol dehydrogenase, propanol-preferring: GCM10017668_24470.
- CoA <=> Acyl-carrier protein. CoA + Apo-[acyl-carrier protein] <=> Adenosine 3',5'-bisphosphate + Acyl-carrier protein (R01625, EC 2.7.8.7). Catalysed by holo-[acyl-carrier protein] synthase: acpS (GCM10017668_42880); enterobactin synthetase component D / holo-[acyl-carrier protein] synthase: GCM10017668_60180.
- Acyl-carrier protein <=> Pantetheine 4'-phosphate. Acyl-carrier protein + H2O <=> Pantetheine 4'-phosphate + Apo-[acyl-carrier protein] (R01623, EC 3.1.4.14). Catalysed by [acyl-carrier-protein] phosphodiesterase: GCM10017668_60170.
- Hexadecanoyl-[acp] <=> Hexadecenoyl-[acyl-carrier protein]. Hexadecanoyl-[acp] + 2 Reduced ferredoxin + Oxygen + 2 H+ <=> Hexadecenoyl-[acyl-carrier protein] + 2 Oxidized ferredoxin + 2 H2O (R08161, EC 1.14.19.2). Catalysed by acyl-[acyl-carrier protein] desaturase: GCM10017668_60720.
- Acetoacetyl-CoA <=> Acetoacetate. Succinyl-CoA + Acetoacetate <=> Succinate + Acetoacetyl-CoA (R00410, EC 2.8.3.5). Catalysed by 3-oxoacid CoA-transferase subunit A: GCM10017668_60550; 3-oxoacid CoA-transferase subunit B: GCM10017668_60540.
- Acetoacetyl-CoA <=> Acetoacetate. ATP + Acetoacetate + CoA <=> AMP + Diphosphate + Acetoacetyl-CoA (R01357, EC 6.2.1.16). Catalysed by acetoacetyl-CoA synthetase: GCM10017668_09670.
- Acetoacetyl-CoA <=> (S)-3-Hydroxybutanoyl-CoA. (S)-3-Hydroxybutanoyl-CoA + NADP+ <=> Acetoacetyl-CoA + NADPH + H+ (R01976, EC 1.1.1.157). Catalysed by 3-hydroxybutyryl-CoA dehydrogenase: GCM10017668_11670, GCM10017668_35740, GCM10017668_48970, GCM10017668_58350.
- (S)-3-Hydroxybutanoyl-CoA <=> (R)-3-Hydroxybutanoyl-CoA (R03276, EC 5.1.2.3). Catalysed by 3-hydroxyacyl-CoA dehydrogenase / enoyl-CoA hydratase / 3-hydroxybutyryl-CoA epimerase: GCM10017668_60880.
- Butanoyl-CoA <=> Crotonoyl-CoA. Butanoyl-CoA + NADP+ <=> Crotonoyl-CoA + NADPH + H+ (R09738, EC 1.3.1.86). Catalysed by crotonyl-CoA reductase: GCM10017668_58330.
- 3-Oxopropanoate <=> beta-Alanine. beta-Alanine + 2-Oxoglutarate <=> 3-Oxopropanoate + L-Glutamate (R00908, EC 2.6.1.19, 2.6.1.55). Catalysed by 4-aminobutyrate aminotransferase: GCM10017668_57890, GCM10017668_64500; 4-aminobutyrate aminotransferase / (S)-3-amino-2-methylpropionate transaminase / 5-aminovalerate transaminase: GCM10017668_51620; taurine---2-oxoglutarate transaminase: GCM10017668_37690.
- Propanoyl-CoA <=> Propanoyl phosphate. Propanoyl-CoA + Orthophosphate <=> Propanoyl phosphate + CoA (R00921, EC 2.3.1.8). Catalysed by phosphate acetyltransferase: pta.
- Methylmalonate <=> (R)-Methylmalonyl-CoA. Methylmalonate + CoA + ATP <=> (R)-Methylmalonyl-CoA + AMP + Diphosphate (R03383, EC 6.2.1.-). Catalysed by malonyl-CoA/methylmalonyl-CoA synthetase: GCM10017668_20830.
- Propanoyl-CoA <=> 2-Methylacetoacetyl-CoA. Propanoyl-CoA + Acetyl-CoA <=> CoA + 2-Methylacetoacetyl-CoA (R00927, EC 2.3.1.16). Catalysed by acetyl-CoA acyltransferase: atoB, fadA5, GCM10017668_09040, GCM10017668_55160.
- Propanoyl-CoA <=> Enzyme N6-(S-propyldihydrolipoyl)lysine. Propanoyl-CoA + Enzyme N6-(dihydrolipoyl)lysine <=> CoA + Enzyme N6-(S-propyldihydrolipoyl)lysine (R10998, EC 2.3.1.168). Catalysed by 2-oxoisovalerate dehydrogenase E2 component (dihydrolipoyl transacylase): GCM10017668_35780, GCM10017668_35930.
- 2-Chloro-3-oxoadipate <=> 2,5-Dichloro-4-oxohex-2-enedioate. 2,5-Dichloro-4-oxohex-2-enedioate + 2 NADH + 2 H+ <=> 2-Chloro-3-oxoadipate + Hydrochloric acid + 2 NAD+ (R06848, EC 1.3.1.32). Catalysed by maleylacetate reductase: GCM10017668_59560.
- Fumarate <=> L-Aspartate. L-Aspartate <=> Fumarate + Ammonia (R00490, EC 4.3.1.1). Catalysed by aspartate ammonia-lyase: aspA (GCM10017668_64640).
- L-Glutamate <=> L-Glutamine. L-Glutamine + H2O <=> L-Glutamate + Ammonia (R00256, EC 3.5.1.2, 6.3.5.5). Catalysed by glutaminase: glsA (GCM10017668_64650); carbamoyl-phosphate synthase large subunit: carB; carbamoyl-phosphate synthase small subunit: carA; phosphoribosylformylglycinamidine synthase subunit PurQ / glutaminase: purQ.
- L-Glutamate <=> D-Glutamate (R00260, EC 5.1.1.3). Catalysed by glutamate racemase: GCM10017668_63950.
- 2-Oxoglutarate <=> L-Glutamate. 2 L-Glutamate + NADP+ <=> L-Glutamine + 2-Oxoglutarate + NADPH + H+ (R00114, EC 1.4.1.13). Catalysed by glutamate synthase (NADPH) large chain: GCM10017668_16730; glutamate synthase (NADPH) small chain: GCM10017668_15950, gltD.
- L-Glutamate <=> (S)-1-Pyrroline-5-carboxylate. (S)-1-Pyrroline-5-carboxylate + NAD+ + 2 H2O <=> L-Glutamate + NADH + H+ (R00707, EC 1.2.1.88). Catalysed by 1-pyrroline-5-carboxylate dehydrogenase: pruA.
- 2-Oxoglutarate <=> L-Glutamate. L-Glutamate + NAD+ + H2O <=> 2-Oxoglutarate + Ammonia + NADH + H+ (R00243, EC 1.4.1.2, 1.4.1.3). Catalysed by glutamate dehydrogenase (NAD(P)+): GCM10017668_61310; glutamate dehydrogenase: GCM10017668_26920.
- Glycine + 2-Oxoglutarate <=> Glyoxylate + L-Glutamate. Glycine + H2O + Oxygen <=> Glyoxylate + Ammonia + Hydrogen peroxide (R00366, EC 1.4.3.3). Catalysed by D-amino-acid oxidase: GCM10017668_60960.
- Glyoxylate <=> 2-Hydroxy-3-oxopropanoate. 2 Glyoxylate <=> 2-Hydroxy-3-oxopropanoate + CO2 (R00013, EC 4.1.1.47). Catalysed by tartronate-semialdehyde synthase: GCM10017668_57140.
- (4R)-4-Hydroxy-2-oxoglutarate <=> L-erythro-4-Hydroxyglutamate. L-erythro-4-Hydroxyglutamate + 2-Oxoglutarate <=> (4R)-4-Hydroxy-2-oxoglutarate + L-Glutamate (R05052, EC 2.6.1.1). Catalysed by aspartate aminotransferase: GCM10017668_42240.
- L-erythro-4-Hydroxyglutamate <=> L-1-Pyrroline-3-hydroxy-5-carboxylate. L-1-Pyrroline-3-hydroxy-5-carboxylate + NAD+ + 2 H2O <=> L-erythro-4-Hydroxyglutamate + NADH + H+ (R04444, EC 1.2.1.88). Catalysed by 1-pyrroline-5-carboxylate dehydrogenase: pruA.
- L-erythro-4-Hydroxyglutamate <=> L-1-Pyrroline-3-hydroxy-5-carboxylate. L-1-Pyrroline-3-hydroxy-5-carboxylate + NADP+ + 2 H2O <=> L-erythro-4-Hydroxyglutamate + NADPH + H+ (R04445, EC 1.2.1.88). Catalysed by 1-pyrroline-5-carboxylate dehydrogenase: pruA.
- L-erythro-4-Hydroxyglutamate <=> L-4-Hydroxyglutamate semialdehyde. L-erythro-4-Hydroxyglutamate + NADH + H+ <=> L-4-Hydroxyglutamate semialdehyde + NAD+ + H2O (R05051, EC 1.2.1.88). Catalysed by 1-pyrroline-5-carboxylate dehydrogenase: pruA.
- Glyoxylate <=> Glycolate. Glycolate + Acceptor <=> Glyoxylate + Reduced acceptor (R00476, EC 1.1.99.14). Catalysed by glycolate dehydrogenase FAD-linked subunit: GCM10017668_26150.
- Hydroxypyruvate <=> 2-Hydroxy-3-oxopropanoate (R01394, EC 5.3.1.22). Catalysed by hydroxypyruvate isomerase: GCM10017668_57190.
- Glycine <=> L-2-Amino-3-oxobutanoic acid. Acetyl-CoA + Glycine <=> CoA + L-2-Amino-3-oxobutanoic acid (R00371, EC 2.3.1.29). Catalysed by glycine C-acetyltransferase: kbl (GCM10017668_61400).
- Glycine <=> L-Threonine. L-Threonine <=> Glycine + Acetaldehyde (R00751, EC 4.1.2.48). Catalysed by threonine aldolase: GCM10017668_06650.
- L-Threonine <=> L-2-Amino-3-oxobutanoic acid. L-Threonine + NAD+ <=> L-2-Amino-3-oxobutanoic acid + NADH + H+ (R01465, EC 1.1.1.103). Catalysed by threonine 3-dehydrogenase: tdh (GCM10017668_61390).
- (S)-Lactate <=> Acetate. (S)-Lactate + Oxygen <=> Acetate + CO2 + H2O (R00319, EC 1.13.12.4). Catalysed by lactate 2-monooxygenase: GCM10017668_04430.
- Acetate <=> Acetyl-CoA. ATP + Acetate + CoA <=> ADP + Acetyl-CoA + Orthophosphate (R00229, EC 6.2.1.13). Catalysed by acetate---CoA ligase (ADP-forming): GCM10017668_30190.
- Acetate <=> Acetyl adenylate. ATP + Acetate <=> Diphosphate + Acetyl adenylate (R00316, EC 6.2.1.1). Catalysed by acetyl-CoA synthetase: acsA, acs, GCM10017668_57100.
- Acetyl adenylate <=> Acetyl-CoA. Acetyl adenylate + CoA <=> AMP + Acetyl-CoA (R00236, EC 6.2.1.1). Catalysed by acetyl-CoA synthetase: acsA, acs, GCM10017668_57100.
- Acetaldehyde <=> Acetate. Acetaldehyde + NAD+ + H2O <=> Acetate + NADH + H+ (R00710, EC 1.2.1.3). Catalysed by aldehyde dehydrogenase (NAD+): GCM10017668_12920, GCM10017668_19650, GCM10017668_38920, GCM10017668_44560, GCM10017668_68370.
- Acetaldehyde <=> Acetate. Acetaldehyde + NADP+ + H2O <=> Acetate + NADPH + H+ (R00711, EC 1.2.1.-). Catalysed by aldehyde dehydrogenase: GCM10017668_07300, GCM10017668_54020.
- Acetyl phosphate <=> Acetate. Acetyl phosphate + H2O <=> Acetate + Orthophosphate (R00317, EC 3.6.1.7). Catalysed by acylphosphatase: acyP (GCM10017668_50910).
- Pyruvate <=> L-Cysteine. L-Cysteine + H2O <=> Hydrogen sulfide + Pyruvate + Ammonia (R00782, EC 4.4.1.1, 4.4.1.13, 4.4.1.28). Catalysed by cystathionine gamma-lyase: cysA; cysteine-S-conjugate beta-lyase: GCM10017668_03840; L-cysteine desulfidase: GCM10017668_63850.
- L-Cystine <=> Thiocysteine. L-Cystine + H2O <=> Pyruvate + Ammonia + Thiocysteine (R02408, EC 4.4.1.1, 4.4.1.13). Catalysed by cystathionine gamma-lyase: cysA; cysteine-S-conjugate beta-lyase: GCM10017668_03840.
- L-Cysteate <=> 3-Sulfopyruvate. L-Cysteate + 2-Oxoglutarate <=> 3-Sulfopyruvate + L-Glutamate (R02433, EC 2.6.1.1). Catalysed by aspartate aminotransferase: GCM10017668_42240.
- D-Alanine <=> D-Alanyl-D-alanine. ATP + 2 D-Alanine <=> ADP + Orthophosphate + D-Alanyl-D-alanine (R01150, EC 6.3.2.4). Catalysed by D-alanine-D-alanine ligase: ddl (GCM10017668_50700).
- Pyruvate <=> Mercaptopyruvate. Mercaptopyruvate + Thioredoxin <=> Hydrogen sulfide + Pyruvate + Thioredoxin disulfide (R03105, EC 2.8.1.2). Catalysed by thiosulfate/3-mercaptopyruvate sulfurtransferase: GCM10017668_32260, GCM10017668_53580.
- Pyruvate <=> Acetate. Pyruvate + Ubiquinone + H2O <=> Acetate + Ubiquinol + CO2 (R03145, EC 1.2.5.1). Catalysed by pyruvate dehydrogenase (quinone): GCM10017668_56530, poxB (GCM10017668_58770).
- 3-Sulfinylpyruvate <=> 3-Sulfino-L-alanine. 3-Sulfino-L-alanine + 2-Oxoglutarate <=> 3-Sulfinylpyruvate + L-Glutamate (R02619, EC 2.6.1.1). Catalysed by aspartate aminotransferase: GCM10017668_42240.
- L-Cysteine + [Enzyme]-cysteine <=> [Enzyme]-S-sulfanylcysteine. [Enzyme]-cysteine + L-Cysteine <=> [Enzyme]-S-sulfanylcysteine + L-Alanine (R07460, EC 2.8.1.7). Catalysed by cysteine desulfurase: GCM10017668_18090, GCM10017668_49900.
- 3-Sulfino-L-alanine <=> Hypotaurine. 3-Sulfino-L-alanine <=> Hypotaurine + CO2 (R02466, EC 4.1.1.15). Catalysed by glutamate decarboxylase: GCM10017668_38970.
- Taurine <=> L-Cysteate. L-Cysteate <=> Taurine + CO2 (R01682, EC 4.1.1.15). Catalysed by glutamate decarboxylase: GCM10017668_38970.
- Taurine <=> Sulfoacetaldehyde. Taurine + 2-Oxoglutarate <=> Sulfoacetaldehyde + L-Glutamate (R01684, EC 2.6.1.55). Catalysed by taurine---2-oxoglutarate transaminase: GCM10017668_37690.
- Mercaptopyruvate <=> L-Cysteine. L-Cysteine + 2-Oxoglutarate <=> Mercaptopyruvate + Glutamate (R00896, EC 2.6.1.1). Catalysed by aspartate aminotransferase: GCM10017668_42240.
- Phosphoenolpyruvate <=> Pyruvate. Nucleoside triphosphate + Pyruvate <=> NDP + Phosphoenolpyruvate (R02320, EC 2.7.1.40). Catalysed by pyruvate kinase: GCM10017668_16440, GCM10017668_49300.
- Phosphoenolpyruvate <=> Enolpyruvoyl-2-diphospho-5'-guanosine. Phosphoenolpyruvate + GTP <=> Enolpyruvoyl-2-diphospho-5'-guanosine + Diphosphate (R12646, EC 2.7.7.105). Catalysed by 2-phospho-L-lactate/phosphoenolpyruvate guanylyltransferase: cofC.
- Enolpyruvoyl-2-diphospho-5'-guanosine <=> Dehydro coenzyme F420-0. Enolpyruvoyl-2-diphospho-5'-guanosine + 7,8-Didemethyl-8-hydroxy-5-deazariboflavin <=> GMP + Dehydro coenzyme F420-0 (R12648, EC 2.7.8.28). Catalysed by LPPG:FO 2-phospho-L-lactate transferase: cofD.
- Dehydro coenzyme F420-0 <=> Coenzyme F420-0. Coenzyme F420-0 + FMN <=> Dehydro coenzyme F420-0 + Reduced FMN (R12720, EC 1.3.8.17). Catalysed by dehydro coenzyme F420 reductase / coenzyme F420-0:L-glutamate ligase / coenzyme F420-1:gamma-L-glutamate ligase: fbiB.
- Oxaloacetate <=> L-Aspartate. L-Aspartate + H2O + Oxygen <=> Oxaloacetate + Ammonia + Hydrogen peroxide (R00357, EC 1.4.3.16). Catalysed by L-aspartate oxidase: nadB.
- 2-Oxoglutarate <=> Succinyl-CoA. 2-Oxoglutarate + CoA + NAD+ <=> Succinyl-CoA + CO2 + NADH + H+ (R08549, EC 1.2.1.105). Catalysed by dihydrolipoyl dehydrogenase: GCM10017668_18330; multifunctional 2-oxoglutarate metabolism enzyme: kgd.
- D-Glutamate <=> D-Glutamine. D-Glutamine + H2O <=> D-Glutamate + Ammonia (R01579, EC 3.5.1.2). Catalysed by glutaminase: glsA; phosphoribosylformylglycinamidine synthase subunit PurQ / glutaminase: purQ.
- (3S)-Citramalyl-CoA <=> (S)-2-Methylmalate. Succinyl-CoA + (S)-2-Methylmalate <=> Succinate + (3S)-Citramalyl-CoA (R03154, EC 2.8.3.22). Catalysed by itaconate CoA-transferase: GCM10017668_06020, GCM10017668_62570.
- trans,trans-Farnesyl diphosphate <=> (1E,4S,5E,7R)-Germacra-1(10),5-dien-11-ol. trans,trans-Farnesyl diphosphate + H2O <=> (1E,4S,5E,7R)-Germacra-1(10),5-dien-11-ol + Diphosphate (R07647, EC 4.2.3.22). Catalysed by germacradienol/geosmin synthase: cyc2 (GCM10017668_55740).
- 5'-Methylthioadenosine <=> 5'-S-Methyl-5'-thioinosine. 5'-Methylthioadenosine + H2O <=> 5'-S-Methyl-5'-thioinosine + Ammonia (R09660, EC 3.5.4.31). Catalysed by 5-methylthioadenosine/S-adenosylhomocysteine deaminase: GCM10017668_61560.
- 2-Methylpropanoyl-CoA <=> 2-Methylprop-2-enoyl-CoA. 2-Methylpropanoyl-CoA + Acceptor <=> 2-Methylprop-2-enoyl-CoA + Reduced acceptor (R02661, EC 1.3.8.5, 1.3.8.7). Catalysed by acyl-CoA dehydrogenase: GCM10017668_12700, acd; short-chain 2-methylacyl-CoA dehydrogenase: GCM10017668_25000.
- 2-Methylprop-2-enoyl-CoA <=> (S)-3-Hydroxyisobutyryl-CoA. 2-Methylprop-2-enoyl-CoA + H2O <=> (S)-3-Hydroxyisobutyryl-CoA (R04224, EC 4.2.1.17). Catalysed by enoyl-CoA hydratase: GCM10017668_49640; 3-hydroxyacyl-CoA dehydrogenase / enoyl-CoA hydratase / 3-hydroxybutyryl-CoA epimerase: GCM10017668_60880.
